Fatty acid degradation - Lacinutrix sp. WUR7
KEGG pathway lacw00071
Organism: Lacinutrix sp. WUR7 (Prokaryotes > Bacteria > Bacteroidota > Lacinutrix)
The steps and any description are KEGG's general ones. This genome's genes are matched to them by orthology.
Only part of this genome's gene assignments is listed here.
Class: Metabolism > Lipid metabolism

[Reactions]
Glutaryl-CoA => Crotonoyl-CoA. Glutaryl-CoA + FAD <=> FADH2 + Crotonoyl-CoA + CO2 (R02487, EC 1.3.8.6). Catalysed by glutaryl-CoA dehydrogenase: FG167_03610.
